SRR9205603.asm1 (Gibbons-Lab/2021_microbiome_course_data): Nucleotides
Organism: an organism or community that the file does not name
7 reactions and 6 genes.
The model file names no subsystems; reactions are grouped by the subsystem or pathway that their identifiers have in BiGG, VMH, KEGG or MetaCyc, so a group may be only a fragment of its pathway.

- DAMP + DATP ⇌ 2 DADP in the cytosol. Adenylate kinase (d form), encoded by k141_21_7.
- ADPglucose + H2O → AMP + D-Glucose 1-phosphate + 2 H+ in the cytosol. ADPglucose diphosphatase (EC 3.6.1.13, 3.6.1.21, 3.6.1.9), no gene assigned.
- H2O + 3'-Phosphoadenylyl sulfate → Adenosine 5'-phosphosulfate + Phosphate in the cytosol. 3'-Phospho-5'-adenylyl sulfate 3'-phosphohydrolase (EC 3.1.3.7), encoded by k141_59_29.
- CMP + CTP ⇌ 2 CDP in the cytosol. Adenylate kinase, encoded by k141_21_7.
- CTP + DCMP ⇌ CDP + DCDP in the cytosol. Adenylate kinase, encoded by k141_21_7.
- DUDP + H2O → DUMP + H+ + Phosphate in the cytosol. Nucleoside-diphosphatase (dUDP) (EC 3.6.1.23), encoded by k141_137_79.
- ATP + H+ + Sulfate → Adenosine 5'-phosphosulfate + Diphosphate in the cytosol. Sulfate adenylyltransferase (EC 2.7.7.4), encoded by k141_59_27 or (k141_59_25 and k141_59_26).